output_orthofinder_from_CFT073 (PaulineGHG/aucomana): L-arginine biosynthesis IV (archaebacteria)
Organism: an organism or community that the file does not name
6 reactions and 8 genes.

- 2 ATP + hydrogencarbonate + L-glutamine + H2O -> L-glutamate + carbamoyl phosphate + 2 ADP + phosphate + 2 H+ in the cytosol. Carbamoyl-phosphate synthase, encoded by (LF82_0265) or (LF82_0266).
- L-ornithine + carbamoyl phosphate <-> H+ + L-citrulline + phosphate in the cytosol. Ornithine carbamoyltransferase, encoded by (LF82_0123) or (LF82_715).
- L-aspartate + ATP + L-citrulline -> H+ + L-arginino-succinate + diphosphate + AMP in the cytosol. Argininosuccinate synthase, encoded by LF82_0121.
- L-arginino-succinate <-> fumarate + L-arginine in the cytosol. Argininosuccinate lyase, encoded by LF82_0122.
- an [amino-group carrier protein]-C-terminal-γ-(L-ornithyl)-L-glutamate + 2-oxoglutarate <-> L-glutamate + an [amino-group carrier protein]-C-terminal-γ-(L-glutamate 5-semialdehyde-2-yl)-L-glutamate in the cytosol. Acetylornithine aminotransferase, encoded by LF82_0119.
- ATP + an [amino-group carrier protein]-C-terminal-γ-(L-glutamyl)-L-glutamate -> ADP + an [amino-group carrier protein]-C-terminal-γ-(5-phospho-L-glutamyl)-L-glutamate in the cytosol. Acetylglutamate kinase, encoded by LF82_0117.